Aminobenzoate degradation in Listeria monocytogenes serotype 4b str. 10-0809
Subsystem of 1196162.3 (emmamglass/PATHGENN), a genome-scale metabolic model of Listeria monocytogenes serotype 4b str. 10-0809. It holds 6 reactions and 10 genes.
The model file names no subsystems; reactions are grouped by the subsystem or pathway that their identifiers have in BiGG, VMH, KEGG or MetaCyc, so a group may be only a fragment of its pathway.
The model names genes by KEGG entries, such as salr:FQU85_09145. These are probably homologs, not this organism's own genes.

- 4-Nitrophenyl phosphate + H2O <=> PNP + Phosphate in the cytosol. 4-Nitrophenylphosphatase (EC 3.1.3.1, 3.1.3.2, 3.1.3.41), encoded by salr:FQU85_09145 or lmf:LMOf2365_2375.
- Vanillin + H2O + NAD <=> Vanillate + NADH + 2 H+ in the cytosol. vanillin:NAD oxidoreductase (EC 1.2.1.67), encoded by pstg:E8M01_18255 or phr:C6569_00880.
- Benzamide + H2O => Benzoate + NH3 in the cytosol. Acylamide aminohydrolase (EC 3.5.1.4), encoded by lmf:LMOf2365_2576 or lagg:B0E33_10030 or fbt:D770_25305 or lmf:LMOf2365_0866.
- o-Nitrobenzoate + 2 NADPH + 2 H+ <=> o-Hydroxylaminobenzoate + H2O + 2 NADP in the cytosol. rxn07541 (EC 1.7.1.-), encoded by ag:BAF56676.
- Benzoyl phosphate + H2O => Phosphate + H+ + Benzoate in the cytosol. Benzoyl phosphate phosphohydrolase (EC 3.6.1.7), encoded by lmo:lmo1381.
- NADPH + O2 + 2 H+ + Anthranilate => NADP + NH3 + 2,3-Dihydroxybenzoate in the cytosol. Anthranilate,Nadph:Oxygen Oxidoreductase (3-Hydroxylating, Deaminating) (EC 1.14.13.35), no gene assigned.

Genes: salr:FQU85_09145, lmf:LMOf2365_2375, pstg:E8M01_18255, phr:C6569_00880, lmf:LMOf2365_2576, lagg:B0E33_10030, fbt:D770_25305, lmf:LMOf2365_0866, ag:BAF56676, lmo:lmo1381